One subsystem of Andres (Talon-Jost/SynCom), a genome-scale metabolic model of an organism or community that the file does not name: 17 reactions and 4 genes.

1. ATP:2'-deoxy-5-hydroxymethylcytidine-5'-diphosphate phosphotransferase, EC 2.7.4.6
   ATP + 2'-Deoxy-5-hydroxymethylcytidine-5'-diphosphate <=> ADP + 2'-Deoxy-5-hydroxymethylcytidine-5'-triphosphate  (cytosol)
   Genes: gnl_DSMZ_unitig_0_quiver_consensus_5731368_5730946
   KEGG R00139; MetaNetX MNXR106405

2. ATP:UDP phosphotransferase, EC 2.7.4.6
   ATP + UDP <=> ADP + UTP  (cytosol)
   Genes: gnl_DSMZ_unitig_0_quiver_consensus_5731368_5730946
   KEGG R00156; MetaNetX MNXR101935

3. ATP:GDP phosphotransferase, EC 2.7.4.6
   ATP + GDP <=> ADP + GTP  (cytosol)
   Genes: gnl_DSMZ_unitig_0_quiver_consensus_5731368_5730946
   KEGG R00330; MetaNetX MNXR96119

4. ATP:nucleoside-diphosphate phosphotransferase, EC 2.7.4.6
   ATP + NDP <=> ADP + NTP  (cytosol)
   Genes: gnl_DSMZ_unitig_0_quiver_consensus_5731368_5730946
   KEGG R00331; MetaNetX MNXR106478

5. ATP:CDP phosphotransferase, EC 2.7.4.6
   ATP + CDP <=> ADP + CTP  (cytosol)
   Genes: gnl_DSMZ_unitig_0_quiver_consensus_5731368_5730946
   KEGG R00570; MetaNetX MNXR101936

6. ATP:IDP phosphotransferase, EC 2.7.4.6
   ATP + IDP <=> ADP + ITP  (cytosol)
   Genes: gnl_DSMZ_unitig_0_quiver_consensus_5731368_5730946
   KEGG R00722; MetaNetX MNXR101941

7. ATP:dTDP phosphotransferase, EC 2.7.4.6
   ATP + dTDP <=> ADP + TTP  (cytosol)
   Genes: gnl_DSMZ_unitig_0_quiver_consensus_5731368_5730946
   KEGG R02093; MetaNetX MNXR101937

8. ATP:dIDP phosphotransferase, EC 2.7.4.6
   ATP + dIDP <=> ADP + dITP  (cytosol)
   Genes: gnl_DSMZ_unitig_0_quiver_consensus_5731368_5730946
   KEGG R03530; MetaNetX MNXR101934

9. ATP:dADP phosphotransferase, EC 2.7.4.6
   ATP + dADP <=> ADP + dATP  (cytosol)
   Genes: gnl_DSMZ_unitig_0_quiver_consensus_5731368_5730946
   KEGG R01137; MetaNetX MNXR101940

10. ATP:dGDP phosphotransferase, EC 2.7.4.6
   ATP + dGDP <=> ADP + dGTP  (cytosol)
   Genes: gnl_DSMZ_unitig_0_quiver_consensus_5731368_5730946
   KEGG R01857; MetaNetX MNXR96118

11. ATP:dCDP phosphotransferase, EC 2.7.4.6
   ATP + dCDP <=> ADP + dCTP  (cytosol)
   Genes: gnl_DSMZ_unitig_0_quiver_consensus_5731368_5730946
   KEGG R02326; MetaNetX MNXR101939

12. ATP:dUDP phosphotransferase, EC 2.7.4.6
   ATP + dUDP <=> ADP + dUTP  (cytosol)
   Genes: gnl_DSMZ_unitig_0_quiver_consensus_5731368_5730946
   KEGG R02331; MetaNetX MNXR101938

13. 2'-Deoxyadenosine 5'-diphosphate:oxidized-thioredoxin 2'-oxidoreductase, EC 1.17.4.1
   ADP + trdrd => H2O + dADP + trdox  (cytosol)
   Genes: (gnl_DSMZ_unitig_0_quiver_consensus_3992318_3991287 or gnl_DSMZ_unitig_0_quiver_consensus_5191524_5192549) and gnl_DSMZ_unitig_0_quiver_consensus_5140809_5143121
   KEGG R02017; MetaNetX MNXR104060

14. 2'-Deoxyribonucleoside diphosphate:oxidized-thioredoxin 2'-oxidoreductase, EC 1.17.4.1
   H2O + trdox + 2'-Deoxyribonucleoside diphosphate <=> trdrd + Ribonucleoside diphosphate  (cytosol)
   Genes: (gnl_DSMZ_unitig_0_quiver_consensus_3992318_3991287 or gnl_DSMZ_unitig_0_quiver_consensus_5191524_5192549) and gnl_DSMZ_unitig_0_quiver_consensus_5140809_5143121
   KEGG R04294; MetaNetX MNXR108790

15. 2'-Deoxyguanosine 5'-diphosphate:oxidized-thioredoxin 2'-oxidoreductase, EC 1.17.4.1
   GDP + trdrd => H2O + dGDP + trdox  (cytosol)
   Genes: (gnl_DSMZ_unitig_0_quiver_consensus_3992318_3991287 or gnl_DSMZ_unitig_0_quiver_consensus_5191524_5192549) and gnl_DSMZ_unitig_0_quiver_consensus_5140809_5143121
   KEGG R02019; MetaNetX MNXR104062

16. 2'-Deoxyuridine 5'-diphosphate:oxidized-thioredoxin 2'-oxidoreductase, EC 1.17.4.1
   UDP + trdrd => H2O + dUDP + trdox  (cytosol)
   Genes: (gnl_DSMZ_unitig_0_quiver_consensus_3992318_3991287 or gnl_DSMZ_unitig_0_quiver_consensus_5191524_5192549) and gnl_DSMZ_unitig_0_quiver_consensus_5140809_5143121
   KEGG R02018; MetaNetX MNXR104066

17. 2'-Deoxycytidine diphosphate:oxidized-thioredoxin 2'-oxidoreductase, EC 1.17.4.1
   CDP + trdrd => H2O + dCDP + trdox  (cytosol)
   Genes: (gnl_DSMZ_unitig_0_quiver_consensus_3992318_3991287 or gnl_DSMZ_unitig_0_quiver_consensus_5191524_5192549) and gnl_DSMZ_unitig_0_quiver_consensus_5140809_5143121
   KEGG R02024; MetaNetX MNXR104064

Genes: gnl_DSMZ_unitig_0_quiver_consensus_5731368_5730946, gnl_DSMZ_unitig_0_quiver_consensus_3992318_3991287, gnl_DSMZ_unitig_0_quiver_consensus_5191524_5192549, gnl_DSMZ_unitig_0_quiver_consensus_5140809_5143121

Subsystem: guanosine deoxyribonucleotides de novo biosynthesis I